Fatty acid degradation in Helicobacter pylori HUP-B14
Subsystem of Path2Models BMID000000142666, a genome-scale metabolic model of Helicobacter pylori HUP-B14. It holds 2 reactions and 1 gene.
The model assigns no subsystems; reactions are grouped by the KEGG pathway of their KEGG reaction, so a group may be only a fragment of its pathway. Arrows are two-way because the pipeline did not curate directions.

1. butanoyl-CoA:acetyl-CoA C-butanoyltransferase, EC 2.3.1.155, 2.3.1.16, 2.3.1.9
   CoA + 3-oxohexanoyl-CoA <-> acetyl-CoA(4-) + butanoyl-CoA  (intracellular)
   Genes: HPB14_03240

2. Acetyl-CoA:acetyl-CoA C-acetyltransferase, EC 2.3.1.16, 2.3.1.9
   CoA + acetoacetyl-CoA(4-) <-> 2 acetyl-CoA(4-)  (intracellular)
   Genes: HPB14_03240